One subsystem of Lactobacillus_kullabergensis_Biut2GF (mSoraya/microbial_interactions), a genome-scale metabolic model of Lactobacillus kullabergensis: 3 reactions and 1 gene.
The model file names no subsystems; reactions are grouped by the subsystem or pathway that their identifiers have in BiGG, VMH, KEGG or MetaCyc, so a group may be only a fragment of its pathway.

- H2O + Trans-2-Methylbut-2-enoyl-CoA ⇌ (S)-3-Hydroxy-2-methylbutyryl-CoA in the cytosol. 2 Methylprop 2 enoyl CoA  2 Methylbut 2 enoyl CoA (EC 4.2.1.17), no gene assigned.
- NAD+ + (S)-3-Hydroxy-2-methylbutyryl-CoA ⇌ H+ + NADH + 2-Methyl-3-acetoacetyl-CoA in the cytosol. 3 hydroxyacyl CoA dehydrogenase  2 Methylacetoacetyl CoA (EC 1.1.1.35), no gene assigned.
- CoA + 2-Methyl-3-acetoacetyl-CoA → Acetyl-CoA + Propanoyl-CoA in the cytosol. 2-Methylacetyl-CoA thiolase (EC 2.3.1.9), encoded by WP_045927755.1.

Subsystem: Valine, leucine and isoleucine degradation